Methane metabolism in Shigella sonnei Ss046
Subsystem of AGORA2 Shigella sonnei Ss046, a genome-scale metabolic model of Shigella sonnei Ss046, version 2.01. It holds 3 reactions and 2 genes.

reaction | equation | compartment | EC | gene rule | PMID
6P3HXI: 6-phospho-3-hexuloisomerase | D-arabino-6-Phospho-hex-3-ulose <=> D-Fructose 6-phosphate | cytosol | 5.3.1.27 | g.720.peg.3402 | -
FALDH2: formaldehyde dehydrogenase | hydroxymethylglutathione + Nicotinamide adenine dinucleotide <=> S-formylglutathionate(1-) + proton + Nicotinamide adenine dinucleotide - reduced | cytosol | 1.1.1, 1.1.1.284 | g.720.peg.3515 | -
SHMGTyOX: S-(hydroxymethyl)glutathione:NADP+ oxidoreductase | S-(hydroxymethyl)glutathione(1-) + Nicotinamide adenine dinucleotide phosphate <=> S-formylglutathionate(1-) + proton + Nicotinamide adenine dinucleotide phosphate - reduced | cytosol | 1.1.1.284 | g.720.peg.3515 | -